Pathway: Glyoxylate and dicarboxylate metabolism - Bifidobacterium animalis subsp. lactis CNCM I-2494
KEGG pathway bnm00630
Organism: Bifidobacterium animalis subsp. lactis CNCM I-2494 (Prokaryotes > Bacteria > Actinomycetota > Bifidobacterium)
Genes are placed on KEGG's reference pathway by orthology. The organism may not use every step.
Only part of this genome's gene assignments is listed here.
Class: Metabolism > Carbohydrate metabolism

Reactions:
- Propanoyl-CoA => (S)-Methylmalonyl-CoA. ATP + Propanoyl-CoA + HCO3- <=> ADP + Orthophosphate + (S)-Methylmalonyl-CoA (R01859, EC 6.4.1.3). Catalysed by propionyl-CoA carboxylase beta subunit: BALAC2494_00813; acetyl-CoA/propionyl-CoA/long-chain acyl-CoA carboxylase, biotin carboxylase, biotin carboxyl carrier protein: BALAC2494_00814, BALAC2494_00982.
- 2-Phosphoglycolate => Glycolate. 2-Phosphoglycolate + H2O <=> Glycolate + Orthophosphate (R01334, EC 3.1.3.18). Catalysed by phosphoglycolate phosphatase: BALAC2494_00327.
- Glycine => Ammonia. Glycine + Tetrahydrofolate + NAD+ <=> 5,10-Methylenetetrahydrofolate + Ammonia + CO2 + NADH + H+ (R01221, EC 1.4.1.27). Catalysed by dihydrolipoyl dehydrogenase: BALAC2494_00423; glycine cleavage system H protein: BALAC2494_01369.
- Acetyl-CoA + Oxaloacetate <=> Citrate. Citrate + CoA <=> Acetyl-CoA + H2O + Oxaloacetate (R00351, EC 2.3.3.1). Catalysed by citrate synthase: BALAC2494_00587.
- Citrate <=> cis-Aconitate. Citrate <=> cis-Aconitate + H2O (R01325, EC 4.2.1.3). Catalysed by aconitate hydratase: BALAC2494_00108.
- cis-Aconitate <=> Isocitrate. Isocitrate <=> cis-Aconitate + H2O (R01900, EC 4.2.1.3). Catalysed by aconitate hydratase: BALAC2494_00108.
- Oxalyl-CoA => Formyl-CoA. Oxalyl-CoA <=> Formyl-CoA + CO2 (R01908, EC 4.1.1.8). Catalysed by oxalyl-CoA decarboxylase: BALAC2494_01286.
- Formyl-CoA => Oxalyl-CoA + Formate. Formyl-CoA + Oxalate <=> Formate + Oxalyl-CoA (R07290, EC 2.8.3.16). Catalysed by formyl-CoA transferase: BALAC2494_01289.
- L-Glutamate => L-Glutamine. ATP + L-Glutamate + Ammonia <=> ADP + Orthophosphate + L-Glutamine (R00253, EC 6.3.1.2). Catalysed by glutamine synthetase: BALAC2494_00025, BALAC2494_01665.
